One subsystem of 1034347.3 (emmamglass/ProbioticsAndWomensHealth), a genome-scale metabolic model of Robertmurraya massiliosenegalensis JC6: 13 reactions and 26 genes.
The model file names no subsystems; reactions are grouped by the subsystem or pathway that their identifiers have in BiGG, VMH, KEGG or MetaCyc, so a group may be only a fragment of its pathway.
Identifiers like gmc:GY4MC1_1861 are KEGG genes, often of other species, which seem to stand in for this genome's matching genes.

1. Propane-1,2-Diol Hydro-Lyase, EC 4.2.1.28
   (2S)-propane-1,2-diol => H2O + Propanal  (cytosol)
   Genes: gmc:GY4MC1_1861 or gmc:GY4MC1_1862 or csq:CSCA_5270 or gmc:GY4MC1_1863

2. Propane-1,3-diol:NAD+ 1-oxidoreductase, EC 1.1.1.1, 1.1.1.202
   Propanal + NADH + H+ <=> Optal + NAD  (cytosol)
   Genes: ctet:BN906_02370 or yel:LC20_02023

3. 2-Hydroxybutane-1,2,3-tricarboxylate hydro-lyase, EC 4.2.1.79
   2-Methylcitrate <=> cis-2-Methylaconitate + H2O  (cytosol)
   Genes: vne:CFK40_06305

4. Acetoacetyl-CoA:acetate CoA-transferase, EC 2.8.3.-, 2.8.3.8
   Acetate + Acetoacetyl-CoA <=> Acetyl-CoA + Acetoacetate  (cytosol)
   Genes: hhd:HBHAL_4176 or meku:HUW50_16860

5. ATP:propanoate phosphotransferase, EC 2.7.2.1, 2.7.2.15
   Propionate + ATP <=> ADP + Propionyl phosphate  (cytosol)
   Genes: bmet:BMMGA3_13190 or bif:N288_19755 or achr:C2U31_11105

6. PTAALT-RXN, EC 2.3.1.-, 2.3.1.222, 2.3.1.8
   Phosphate + Propionyl-CoA <=> Propionyl phosphate + CoA  (cytosol)
   Genes: gmc:GY4MC1_1868 or rtg:NCTC13098_06494 or bmet:BMMGA3_16265 or cno:NT01CX_0491

7. ATP:propanoate adenyltransferase, EC 6.2.1.1, 6.2.1.17
   ATP + Propionate => Propionyladenylate + PPi  (cytosol)
   Genes: gst:HW35_05900 or bmet:BMMGA3_13235

8. Propionyladenylate:Coa Propionyltransferase, EC 6.2.1.1, 6.2.1.17
   CoA + Propionyladenylate <=> AMP + H+ + Propionyl-CoA  (cytosol)
   Genes: gst:HW35_05900 or bmet:BMMGA3_13235

9. 2-Oxobutanoate formate lyase, EC 2.3.1.-, 2.3.1.54
   CoA + 2-Oxobutyrate <=> Propionyl-CoA + Formate  (cytosol)
   Genes: cace:CACET_c16830 or bacq:DOE78_14545

10. 2-oxobutanoate:ferredoxin 2-oxidoreductase (CoA-propanoylating), EC 1.2.7.1, 1.2.7.2
   CoA + 2-Oxobutyrate + 2 Oxidizedferredoxin <=> CO2 + H+ + Propionyl-CoA + 2 Reducedferredoxin  (cytosol)
   Genes: gst:HW35_15660 or bacq:DOE78_06990 or dti:Desti_2542

11. 2-Hydroxybutyrate:NAD+ oxidoreductase, EC 1.1.1.27
   2-Hydroxybutyrate + NAD <=> NADH + H+ + 2-Oxobutyrate  (cytosol)
   Genes: bacq:DOE78_17150

12. (2S,3R)-3-Hydroxybutane-1,2,3-tricarboxylate pyruvate-lyase, EC 4.1.3.30
   Methylisocitrate <=> Pyruvate + Succinate  (cytosol)
   Genes: bsm:BSM4216_0636

13. Glycerone-Phosphate Phosphate-Lyase (Methylglyoxal-Forming), EC 4.2.3.3
   Glycerone-phosphate => Phosphate + 2-Oxopropanal  (cytosol)
   Genes: apak:AP3564_17035

Subsystem: Propanoate metabolism